2702.506 (emmamglass/bacterialvaginosis_interactions): Amino sugar and nucleotide sugar metabolism
Organism: Gardnerella vaginalis
13 reactions and 13 genes.
The model file names no subsystems; reactions are grouped by the subsystem or pathway that their identifiers have in BiGG, VMH, KEGG or MetaCyc, so a group may be only a fragment of its pathway.
The model names genes by KEGG entries, such as acel:acsn021_26320. These are probably homologs, not this organism's own genes.

reaction | equation | compartment | EC | gene rule | PMID
rxn15005_c: chitobiose N-acetylglucosaminohydrolase | Chitobiose + H2O <-> 2 N-Acetyl-beta-D-glucosamine | cytosol | 3.2.1.52 | acel:acsn021_26320 or vig:BKP57_05100 or gdj:Gdia_1396 or air:NCTC12972_01135 | -
rxn02285_c: UDP-N-acetylmuramate:NADP+ oxidoreductase | NADP + UDP-MurNAc <-> NADPH + H+ + UDP-N-acetylglucosamine enolpyruvate | cytosol | 1.1.1.158, 1.3.1.98 | gvh:HMPREF9231_0227 | -
rxn02284_c: UDP-N-acetylmuramate:NADP+ oxidoreductase | UDP-MurNAc + NAD <-> NADH + H+ + UDP-N-acetylglucosamine enolpyruvate | cytosol | 1.1.1.158, 1.3.1.98 | gvh:HMPREF9231_0227 | -
rxn07476_c: Udp-4-Deoxy-4-Formamido-L-Arabinose:Undecaprenyl-Phosphate 4-Deoxy-4-Formamido-L-Arabinosyltransferase | UDP-L-Ara4FN + H+ + Undecaprenylphosphate <-> Undecaprenyl phosphate alpha-L-Ara4FN + UDP | cytosol | 2.4.2.-, 2.7.8.30 | pmai:CF386_10915 | -
rxn00461_c: Phosphoenolpyruvate:Udp-N-Acetyl-D-Glucosamine 1-Carboxyvinyl-Transferase | UDP-N-acetylglucosamine + Phosphoenolpyruvate -> UDP-N-acetylglucosamine enolpyruvate + Phosphate | cytosol | 2.5.1.7 | gvh:HMPREF9231_1225 | -
rxn30068_c: Udp-N-Acetylglucosamine Diphosphorylase | UTP + N-Acetyl-D-glucosamine1-phosphate <-> PPi + UDP-N-acetylglucosamine | cytosol | 2.7.7.23 | gvh:HMPREF9231_0599 | -
rxn00297_c: UDP-N-acetyl-D-glucosamine 2-epimerase | UDP-N-acetylglucosamine <-> UDP-N-acetyl-D-mannosamine | cytosol | 5.1.3.14 | - | -
rxn30020_c: Glucosamine-1-Phosphate N-Acetyltransferase | D-Glucosamine1-phosphate + Acetyl-CoA -> CoA + H+ + N-Acetyl-D-glucosamine1-phosphate | cytosol | 2.3.1.157 | gvh:HMPREF9231_0599 | -
rxn15061_c: D-Glucosamine-6-Phosphate Aminohydrolase (Ketol Isomerizing) | H2O + D-Glucosamine phosphate <-> NH3 + 6-O-phosphonato-beta-D-fructofuranose | cytosol | 3.5.99.6 | gvh:HMPREF9231_0060 | -
rxn32450_c: Phosphoglucosamine Mutase | D-Glucosamine phosphate <-> D-Glucosamine1-phosphate | cytosol | 5.4.2.10 | gvh:HMPREF9231_1123 | -
rxn33205_c: Glucosamine-Phosphate N-Acetyltransferase | Acetyl-CoA + D-Glucosamine phosphate -> N-Acetyl-D-glucosamine 6-phosphate + CoA + H+ | cytosol | 2.3.1.4 | taa:NMY3_00921 | -
rxn01484_c: N-Acetyl-D-glucosamine-6-phosphate amidohydrolase | H2O + N-Acetyl-D-glucosamine 6-phosphate <-> Acetate + D-Glucosamine phosphate | cytosol | 3.5.1.25 | gvh:HMPREF9231_0061 | -
rxn01506_c: N-Acetyl-D-glucosamine 6-phosphate 2-epimerase | N-Acetyl-D-glucosamine 6-phosphate <-> N-Acetylmannosamine 6-phosphate | cytosol | 5.1.3.9 | gvg:HMPREF0421_20175 | -